Pentose phosphate pathway in an organism or community that the file does not name
Subsystem of SRR9275128.asm1 (Gibbons-Lab/2021_microbiome_course_data), a genome-scale metabolic model of an organism or community that the file does not name. It holds 15 reactions and 20 genes.
The model file names no subsystems; reactions are grouped by the subsystem or pathway that their identifiers have in BiGG, VMH, KEGG or MetaCyc, so a group may be only a fragment of its pathway.

- D-Glucose 6-phosphate + NADP+ <-> 6-phospho-D-glucono-1,5-lactone + H+ + NADPH in the cytosol. Glucose 6-phosphate dehydrogenase (EC 1.1.1.363, 1.1.1.49), encoded by k141_149_13.
- 6-phospho-D-glucono-1,5-lactone + H2O -> 6-Phospho-D-gluconate + H+ in the cytosol. 6-phosphogluconolactonase (EC 3.1.1.31), encoded by k141_143_75 or k141_144_58 or k141_146_113 or k141_149_12 or k141_149_13.
- 6-Phospho-D-gluconate -> 2-Dehydro-3-deoxy-D-gluconate 6-phosphate + H2O in the cytosol. 6-phosphogluconate dehydratase (EC 4.2.1.12), encoded by k141_131_59.
- 2-Dehydro-3-deoxy-D-gluconate 6-phosphate -> Glyceraldehyde 3-phosphate + Pyruvate in the cytosol. 2-dehydro-3-deoxy-phosphogluconate aldolase (EC 4.1.2.14, 4.1.2.55), encoded by k141_26_67.
- Glyceraldehyde 3-phosphate + Sedoheptulose 7-phosphate <-> D-Erythrose 4-phosphate + D-Fructose 6-phosphate in the cytosol. Transaldolase (EC 2.2.1.2), encoded by k141_82_5.
- Sedoheptulose 1,7-bisphosphate <-> Dihydroxyacetone phosphate + D-Erythrose 4-phosphate in the cytosol. Sedoheptulose 1,7-bisphosphate D-glyceraldehyde-3-phosphate-lyase (EC 4.1.2.13), encoded by k141_92_30.
- D-Erythrose 4-phosphate + D-Xylulose 5-phosphate <-> D-Fructose 6-phosphate + Glyceraldehyde 3-phosphate in the cytosol. Transketolase (EC 2.2.1.1), encoded by k141_19_45 or k141_28_78 or (k141_28_78 and k141_28_79).
- Alpha-D-Ribose 5-phosphate + D-Xylulose 5-phosphate <-> Glyceraldehyde 3-phosphate + Sedoheptulose 7-phosphate in the cytosol. Transketolase (EC 2.2.1.1), encoded by k141_19_45 or k141_28_78 or (k141_28_78 and k141_28_79).
- ATP + Sedoheptulose 7-phosphate -> ADP + H+ + Sedoheptulose 1,7-bisphosphate in the cytosol. Phosphofructokinase (s7p) (EC 2.7.1.11), encoded by k141_131_76 or k141_146_350.
- H2O + Sedoheptulose 1,7-bisphosphate -> Phosphate + Sedoheptulose 7-phosphate in the cytosol. Sedoheptulose-bisphosphatase (EC 3.1.3.11, 3.1.3.37), encoded by k141_121_1.
- 6-Phospho-D-gluconate + NADP+ -> CO2 + NADPH + D-Ribulose 5-phosphate in the cytosol. Phosphogluconate dehydrogenase (EC 1.1.1.351, 1.1.1.44), encoded by k141_149_14.
- D-Ribulose 5-phosphate <-> D-Xylulose 5-phosphate in the cytosol. Ribulose 5-phosphate 3-epimerase (EC 5.1.3.1), encoded by k141_124_38.
- Alpha-D-Ribose 5-phosphate <-> D-Ribulose 5-phosphate in the cytosol. Ribose-5-phosphate isomerase (EC 5.3.1.6), encoded by k141_131_155 or k141_19_44.
- D-Glucose 6-phosphate <-> Beta D glucose 6 phosphate in the cytosol. Glucose 6 phosphate isomerase (EC 5.1.3.15, 5.3.1.9), encoded by k141_131_15.
- Beta D glucose 6 phosphate + NADP+ -> 6-phospho-D-glucono-1,5-lactone + H+ + NADPH in the cytosol. Beta-D-Glucose-6-phosphate NADP+ 1-oxoreductase (EC 1.1.1.363, 1.1.1.49), encoded by k141_149_13.